Glyoxylate and dicarboxylate metabolism in an organism or community that the file does not name
Subsystem of 1496.5983.PATRIC.KEGGprot.bhi (csbl/cdifficile_diet_interactions), a genome-scale metabolic model of an organism or community that the file does not name. It holds 8 reactions and 19 genes.
The model file names no subsystems; reactions are grouped by the subsystem or pathway that their identifiers have in BiGG, VMH, KEGG or MetaCyc, so a group may be only a fragment of its pathway.
Identifiers like colw:A3Q33_18170 are KEGG genes, often of other species, which seem to stand in for this genome's matching genes.

reaction | equation | compartment | EC | gene rule | PMID
rxn33328_c: Nad+ Oxidoreductase | NAD + Formate -> NADH + CO2 | cytosol | 1.17.1.9, 1.2.1.2 | colw:A3Q33_18170 or pab:PAB2442 or soh:D1869_01445 or laqu:R2C4_16760 or tos:Theos_1375 | -
rxn19763_c: Aminomethyltransferase | NAD + Glycine + Tetrahydrofolate <-> NADH + CO2 + NH3 + 5-10-Methylenetetrahydrofolate | cytosol | 1.4.4.2, 1.8.1.4, 2.1.2.10 | dsl:Dacsa_3563 or cdc:CD196_0669 or cdf:CD630_16570 or cdf:CD630_07290 or cdc:CD196_1581 or cdc:CD196_0040 | -
rxn31381_c: CAT | 2 H2O2 -> 2 H2O + O2 | cytosol | 1.11.1.21, 1.11.1.6 | rsa:RSal33209_0845 | -
rxn18964_c: 2-Keto-4-Hydroxyglutaric Aldolase | 4-Hydroxy-2-oxoglutarate <-> Pyruvate + Glyoxalate | cytosol | 4.1.3.16, 4.1.3.42 | cdc:CD196_3441 | -
rxn35247_c: Phosphoglycolate Phosphatase, Glyoxysomal | 2-Phosphoglycolate + H2O -> Phosphate + Glycolate | cytosol | 3.1.3.18 | cdc:CD196_3397 or cdc:CD196_2412 | -
rxn34231_c: (S)-2-Hydroxy-Acid Oxidase | Glycolate + O2 -> Glyoxalate + H2O2 | cytosol | 1.1.3.15 | drt:Dret_2012 or bts:Btus_1991 or cdf:CD630_11730 | -
rxn01281_c: (R)-Glycerate:NADP+ oxidoreductase | NADP + Glycerate <-> NADPH + H+ + Tartronate semialdehyde | cytosol | 1.1.1.60 | cdc:CD196_2655 | -
rxn34233_c: 2-Hydroxy-3-Oxopropionate Reductase | NAD + Glycerate <-> NADH + H+ + Tartronate semialdehyde | cytosol | 1.1.1.60 | cdc:CD196_2655 | -